One subsystem of Path2Models BMID000000142193, a genome-scale metabolic model of Streptococcus pneumoniae SPN994039: 9 reactions and 5 genes.
The model assigns no subsystems; reactions are grouped by the KEGG pathway of their KEGG reaction, so a group may be only a fragment of its pathway. Arrows are two-way because the pipeline did not curate directions.

- H(+) + ATP + flavin mononucleotide <-> diphosphate(3-) + FAD in the intracellular. ATP:FMN adenylyltransferase (EC 2.7.7.2), encoded by SPN994039_10060. KEGG R00161.
- 3 H2O + GTP <-> 2 H(+) + diphosphate(3-) + formate + 2,5-diamino-4-hydroxy-6-(5-phosphonatoribosylamino)pyrimidine(3-) in the intracellular. GTP 7,8-8,9-dihydrolase (diphosphate-forming) (EC 3.5.4.25), encoded by SPN994039_02010. KEGG R00425.
- H(+) + H2O + 2,5-diamino-4-hydroxy-6-(5-phosphonatoribosylamino)pyrimidine(3-) <-> NH4(+) + 5-amino-6-(5-phospho-D-ribosylamino)uracil in the intracellular. 2,5-Diamino-6-hydroxy-4-(5-phosphoribosylamino)-pyrimidine 2-aminohydrolase (EC 3.5.4.26), encoded by SPN994039_02030. KEGG R03459.
- H(+) + 5-amino-6-(5-phospho-D-ribosylamino)uracil + NADPH <-> 5-amino-6-(5-phospho-D-ribitylamino)uracil + NADP(+) in the intracellular. 5-amino-6-(5-phosphoribitylamino)uracil:NADP+ 1'-oxidoreductase (EC 1.1.1.193), encoded by SPN994039_02030. KEGG R03458.
- H(+) + 1-deoxy-L-glycero-tetrulose 4-phosphate + formate <-> D-ribulose 5-phosphate(2-) in the intracellular. D-ribulose 5-phosphate formate-lyase (L-3,4-dihydroxybutan-2-one 4-phosphate-forming) (EC 4.1.99.12), encoded by SPN994039_02010. KEGG R07281.
- H(+) + flavin mononucleotide + ADP <-> riboflavin + ATP in the intracellular. ATP:riboflavin 5'-phosphotransferase (EC 2.7.1.26), encoded by SPN994039_10060. KEGG R00549.
- H(+) + riboflavin + 5-amino-6-(D-ribitylamino)uracil <-> H(+) + 2 6,7-dimethyl-8-(1-D-ribityl)lumazine in the intracellular. 6,7-Dimethyl-8-(1-D-ribityl)lumazine:6,7-dimethyl-8-(1-D-ribityl)lumazine 2,3-butanediyltransferase (EC 2.5.1.9), encoded by SPN994039_02020. KEGG R00066.
- H(+) + 6,7-dimethyl-8-(1-D-ribityl)lumazine + 2 H2O + phosphate <-> H(+) + 1-deoxy-L-glycero-tetrulose 4-phosphate + 5-amino-6-(D-ribitylamino)uracil in the intracellular. 5-amino-6-(D-ribitylamino)uracil butanedionetransferase (EC 2.5.1.78, 2.5.1.9), encoded by SPN994039_02000. KEGG R04457.
- H(+) + CDP + flavin mononucleotide <-> riboflavin + CTP(3-) in the intracellular. CTP:riboflavin 5'-phosphotransferase (EC 2.7.1.161), encoded by SPN994039_10060. KEGG R08574.

Subsystem: Riboflavin metabolism